Peptidoglycan biosynthesis in Lacticaseibacillus paracasei subsp. paracasei Lpp125
Subsystem of Lactobacillus paracasei subsp. paracasei Lpp125 (Tjmoutinho/Lactobacillus), a genome-scale metabolic model of Lacticaseibacillus paracasei subsp. paracasei Lpp125. It holds 7 reactions and 5 genes.
The model file names no subsystems; reactions are grouped by the subsystem or pathway that their identifiers have in BiGG, VMH, KEGG or MetaCyc, so a group may be only a fragment of its pathway.

1. UDP-N-acetylmuramoyl-L-alanyl-D-glutamate:L-lysine gamma-ligase (ADP-forming), EC 6.3.2.7
   ATP + L-Lysine + UDP-N-acetylmuramoyl-L-alanyl-D-glutamate ⇌ ADP + Phosphate + H+ + UDP-N-acetylmuramoyl-L-alanyl-D-glutamyl-L-lysine  (cytosol)
   Genes: 1256216_._3_._peg_._1018

2. Undecaprenyl-diphosphate phosphohydrolase, EC 3.6.1.27
   H2O + Bactoprenyl diphosphate → Phosphate + 2 H+ + Undecaprenylphosphate  (cytosol)
   Genes: 1256216_._3_._peg_._1317

3. UDPMurAc(oyl-L-Ala-D-gamma-Glu-L-Lys-D-Ala-D-Ala):undecaprenyl-phosphate phospho-N-acetylmuramoyl-pentapeptide-transferase, EC 2.7.8.13
   Undecaprenylphosphate + UDPMurAc(oyl-L-Ala-D-gamma-Glu-L-Lys-D-Ala-D-Ala) ⇌ UMP + MurAc(oyl-L-Ala-D-gamma-Glu-L-Lys-D-Ala-D-Ala)-diphospho- undecaprenol  (cytosol)
   Genes: 1256216_._3_._peg_._3007

4. UDP-N-acetylmuramoyl-L-alanyl-gamma-D-glutamyl-meso-2,6-diaminopimeloyl-D-alanyl-D-alanine:undecaprenyl-phosphate phospho-N-acetylmuramoyl-pentapeptide-transferase, EC 2.7.8.13
   Undecaprenylphosphate + UDP-N-acetylmuramoyl-L-alanyl-D-glutamyl-6-carboxy-L-lysyl-D-alanyl- D-alanine ⇌ UMP + Undecaprenyl-diphospho-N-acetylmuramoyl-L-alanyl-D-glutamyl-meso-2-6-diaminopimeloyl-D-alanyl-D-alanine  (cytosol)
   Genes: 1256216_._3_._peg_._3007

5. UDP-N-acetyl-D-glucosamine:undecaprenyl-diphospho-N-acetylmuramoyl-L-alanyl-gamma-D-glutamyl-meso-2,6-diaminopimeloyl-D-alanyl-D-alanine 4-beta-N-acetylglucosaminlytransferase, EC 2.4.1.227
   UDP-N-acetylglucosamine + Undecaprenyl-diphospho-N-acetylmuramoyl-L-alanyl-D-glutamyl-meso-2-6-diaminopimeloyl-D-alanyl-D-alanine ⇌ UDP + Undecaprenyl-diphospho-N-acetylmuramoyl--N-acetylglucosamine-L-ala-D-glu-meso-2-6-diaminopimeloyl-D-ala-D-ala  (cytosol)
   Genes: 1256216_._3_._peg_._3005

6. UDP-N-acetyl-D-glucosamine:N-acetyl-alpha-D-muramyl(oyl-L-Ala-gamma-D-Glu-L-Lys-D-Ala-D-Ala)-diphosphoundecaprenol 4-beta-N-acetylglucosaminlytransferase, EC 2.4.1.227
   UDP-N-acetylglucosamine + MurAc(oyl-L-Ala-D-gamma-Glu-L-Lys-D-Ala-D-Ala)-diphospho- undecaprenol ⇌ UDP + Undecaprenyl-diphospho-N-acetylmuramoyl-(N-acetylglucosamine)-L-alanyl-gamma-D-glutamyl-L-lysyl-D-alanyl-D-alanine  (cytosol)
   Genes: 1256216_._3_._peg_._3005

7. Undecaprenyl-diphospho-N-acetylmuramoyl-(N-acetylglucosamine)-L-alanyl-gamma-D-glutamyl-L-lysyl-D-alanyl-D-alanine:ammonia ligase (ADP-forming), EC 6.3.5.-
   ATP + NH3 + Undecaprenyl-diphospho-N-acetylmuramoyl-(N-acetylglucosamine)-L-alanyl-gamma-D-glutamyl-L-lysyl-D-alanyl-D-alanine → ADP + Phosphate + H+ + Undecaprenyl-diphospho-N-acetylmuramoyl-(N-acetylglucosamine)-L-alanyl-D-isoglutaminyl-L-lysyl-D-alanyl-D-alanine  (cytosol)
   Genes: 1256216_._3_._peg_._2952